Rectum.out.p_ctg.gfa.seq.fa.len.circular.fa.090 (ParkinsonLab/ChickenGIT_modeling): long-chain fatty acid activation
Organism: an organism or community that the file does not name
33 reactions.

1. Butanoate:CoA ligase (AMP-forming) (rxn00873_c0), EC 6.2.1.3
   ATP + CoA + Butyrate → PPi + H+ + AMP + Butyryl-CoA  (cytosol)

2. Palmitate:CoA ligase (AMP-forming) (rxn00947_c0), EC 6.2.1.3
   ATP + CoA + Palmitate → PPi + H+ + AMP + Palmitoyl-CoA  (cytosol)

3. FACOAL140(ISO) (rxn05247_c0), EC 6.2.1.3
   ATP + CoA + fa1 → PPi + AMP + fa1coa  (cytosol)

4. FACOAL150(anteiso) (rxn05248_c0), EC 6.2.1.3
   ATP + CoA + fa4 → PPi + AMP + fa4coa  (cytosol)

5. FACOAL150(ISO) (rxn05249_c0), EC 6.2.1.3
   ATP + CoA + fa3 → PPi + AMP + fa3coa  (cytosol)

6. FACOAL160(ISO) (rxn05250_c0), EC 6.2.1.3
   ATP + CoA + fa6 → PPi + AMP + fa6coa  (cytosol)

7. FACOAL170(anteiso) (rxn05251_c0), EC 6.2.1.3
   ATP + CoA + fa12 → PPi + AMP + fa12coa  (cytosol)

8. FACOAL170(ISO) (rxn05252_c0), EC 6.2.1.3
   ATP + CoA + fa11 → PPi + AMP + fa11coa  (cytosol)

9. acyl-coenzyme A ligase (rxn05736_c0), EC 6.2.1.3
   ATP + CoA + Myristic acid → PPi + H+ + AMP + Myristoyl-CoA  (cytosol)

10. fatty-acid-CoA ligase (decanoate transport via vectoral Co-A coupling) (rxn08448_c0), EC 6.2.1.3
   ATP [cytosol] + CoA [cytosol] + H+ [extracellular space] + Decanoate [extracellular space] → PPi [cytosol] + 2 H+ [cytosol] + AMP [cytosol] + Decanoyl-CoA [cytosol]

11. fatty-acid-CoA ligase (dodecanoate transport via vectoral Co-A coupling) (rxn08449_c0), EC 6.2.1.3
   ATP [cytosol] + CoA [cytosol] + H+ [extracellular space] + ddca [extracellular space] → PPi [cytosol] + 2 H+ [cytosol] + AMP [cytosol] + Lauroyl-CoA [cytosol]

12. fatty-acid-CoA ligase (tetradecanoate transport via vectoral Co-A coupling) (rxn08450_c0), EC 6.2.1.3
   ATP [cytosol] + CoA [cytosol] + H+ [extracellular space] + Myristic acid [extracellular space] → PPi [cytosol] + 2 H+ [cytosol] + AMP [cytosol] + Myristoyl-CoA [cytosol]

13. fatty-acid-CoA ligase (tetradecenoate transport via vectoral Co-A coupling) (rxn08451_c0), EC 6.2.1.3
   ATP [cytosol] + CoA [cytosol] + H+ [extracellular space] + tetradecenoate [extracellular space] → PPi [cytosol] + H+ [cytosol] + AMP [cytosol] + Tetradecenoyl-CoA [cytosol]

14. fatty-acid-CoA ligase (hexadecanoate transport via vectoral Co-A coupling) (rxn08452_c0), EC 6.2.1.3
   ATP [cytosol] + CoA [cytosol] + H+ [extracellular space] + Palmitate [extracellular space] → PPi [cytosol] + 2 H+ [cytosol] + AMP [cytosol] + Palmitoyl-CoA [cytosol]

15. fatty-acid-CoA ligase (hexadecenoate transport via vectoral Co-A coupling) (rxn08453_c0), EC 6.2.1.3
   ATP [cytosol] + CoA [cytosol] + H+ [extracellular space] + hexadecenoate [extracellular space] → PPi [cytosol] + H+ [cytosol] + AMP [cytosol] + Hexadecenoyl-CoA [cytosol]

16. fatty-acid-CoA ligase (octadecanoate transport via vectoral Co-A coupling) (rxn08454_c0), EC 6.2.1.3
   ATP [cytosol] + CoA [cytosol] + H+ [extracellular space] + ocdca [extracellular space] → PPi [cytosol] + 2 H+ [cytosol] + AMP [cytosol] + strcoa [cytosol]

17. fatty-acid-CoA ligase (octadecenoate transport via vectoral Co-A coupling) (rxn08455_c0), EC 6.2.1.3
   ATP [cytosol] + CoA [cytosol] + H+ [extracellular space] + octadecenoate [extracellular space] → PPi [cytosol] + H+ [cytosol] + AMP [cytosol] + Octadecenoyl-CoA [cytosol]

18. fatty-acid-CoA ligase (hexanoate transport via vectoral Co-A coupling) (rxn08456_c0), EC 6.2.1.3
   ATP [cytosol] + CoA [cytosol] + H+ [extracellular space] + Hexanoate [extracellular space] → PPi [cytosol] + 2 H+ [cytosol] + AMP [cytosol] + Hexanoyl-CoA [cytosol]

19. fatty-acid-CoA ligase (octanoate transport via vectoral Co-A coupling) (rxn08457_c0), EC 6.2.1.3
   ATP [cytosol] + CoA [cytosol] + H+ [extracellular space] + octanoate [extracellular space] → PPi [cytosol] + 2 H+ [cytosol] + AMP [cytosol] + Octanoyl-CoA [cytosol]

20. octanoyl-CoA ligase (rxn09444_c0), EC 6.2.1.3
   ATP + CoA + octanoate → PPi + H+ + AMP + Octanoyl-CoA  (cytosol)

21. fatty-acid--CoA ligase (octadecynoate) (rxn09447_c0), EC 6.2.1.3
   ATP + CoA + octadecynoate → PPi + AMP + Octadecynoyl-CoA  (cytosol)

22. acyl-coenzyme A ligase (rxn09449_c0), EC 6.2.1.3
   ATP + CoA + ocdca → PPi + H+ + AMP + strcoa  (cytosol)

23. acyl-coenzyme A ligase (rxn09452_c0), EC 6.2.1.3
   ATP + CoA + ddca → PPi + H+ + AMP + Lauroyl-CoA  (cytosol)

24. fatty-acid--CoA ligase (decanoate), peroxisomal (rxn09453_c0), EC 6.2.1.3
   ATP + CoA + Decanoate → PPi + H+ + AMP + Decanoyl-CoA  (cytosol)

25. fatty-acid--CoA ligase (Iso-C16:1) (rxn10019_c0), EC 6.2.1.3
   ATP + CoA + Fatty acid (Iso-C16:1) ⇌ PPi + H+ + AMP + Iso-C16:1 CoA  (cytosol)

26. fatty-acid--CoA ligase (anteiso-C17:1) (rxn10020_c0), EC 6.2.1.3
   ATP + CoA + Fatty acid (Anteiso-C17:1) ⇌ PPi + H+ + AMP + Anteiso-C17:1 CoA  (cytosol)

27. fatty-acid--CoA ligase (Iso-C17:1) (rxn10021_c0), EC 6.2.1.3
   ATP + CoA + Fatty acid (Iso-C17:1) ⇌ PPi + H+ + AMP + Iso-C17:1 CoA  (cytosol)

28. fatty-acid--CoA ligase (Iso-C14:0) (rxn10404_c0), EC 6.2.1.3
   ATP + CoA + fa1 → PPi + AMP + Iso-C14:0 CoA  (cytosol)

29. fatty-acid--CoA ligase (anteiso-C15:0) (rxn10405_c0), EC 6.2.1.3
   ATP + CoA + fa4 → PPi + AMP + Anteiso-C15:0 CoA  (cytosol)

30. fatty-acid--CoA ligase (Iso-C15:0) (rxn10406_c0), EC 6.2.1.3
   ATP + CoA + fa3 → PPi + AMP + Iso-C15:0 CoA  (cytosol)

31. fatty-acid--CoA ligase (Iso-C16:0) (rxn10407_c0), EC 6.2.1.3
   ATP + CoA + fa6 → PPi + AMP + Iso-C16:0 CoA  (cytosol)

32. fatty-acid--CoA ligase (Iso-C17:0) (rxn10409_c0), EC 6.2.1.3
   ATP + CoA + fa11 → PPi + AMP + Iso-C17:0 CoA  (cytosol)

33. acyl coa transferase (c18:1(c9)) (rxn12282_c0), EC 6.2.1.3
   ATP + CoA + Oleate → PPi + H+ + AMP + cis-octadec-9-enoyl-coa  (cytosol)